A KEGG organism pathway
Organism: Bifidobacterium dentium JCM 1195 = DSM 20436 (Prokaryotes > Bacteria > Actinomycetota > Bifidobacterium)
Genes are placed on KEGG's reference pathway by orthology. The organism may not use every step.

[Reaction sequence 1 (genes listed for only part of it)]
(1) 5-Phospho-alpha-D-ribose 1-diphosphate <=> 1-(5-Phospho-D-ribosyl)-ATP. 1-(5-Phospho-D-ribosyl)-ATP + Diphosphate <=> ATP + 5-Phospho-alpha-D-ribose 1-diphosphate (R01071, EC 2.4.2.17). Catalysed by ATP phosphoribosyltransferase: BBDE_1133.
(2) 1-(5-Phospho-D-ribosyl)-ATP => Phosphoribosyl-AMP. 1-(5-Phospho-D-ribosyl)-ATP + H2O <=> Phosphoribosyl-AMP + Diphosphate (R04035, EC 3.6.1.31). Catalysed by phosphoribosyl-ATP pyrophosphohydrolase: BBDE_1134.
(3) Phosphoribosyl-AMP => 5-(5-Phospho-D-ribosylaminoformimino)-1-(5-phosphoribosyl)-imidazole-4-carboxamide. Phosphoribosyl-AMP + H2O <=> 5-(5-Phospho-D-ribosylaminoformimino)-1-(5-phosphoribosyl)-imidazole-4-carboxamide (R04037, EC 3.5.4.19). Catalysed by phosphoribosyl-AMP cyclohydrolase: BBDE_1140.
(4) 5-(5-Phospho-D-ribosylaminoformimino)-1-(5-phosphoribosyl)-imidazole-4-carboxamide <=> N-(5'-Phospho-D-1'-ribulosylformimino)-5-amino-1-(5''-phospho-D-ribosyl)-4-imidazolecarboxamide (R04640, EC 5.3.1.16). Catalysed by phosphoribosyl isomerase A: BBDE_1499.
(5) N-(5'-Phospho-D-1'-ribulosylformimino)-5-amino-1-(5''-phospho-D-ribosyl)-4-imidazolecarboxamide => D-erythro-1-(Imidazol-4-yl)glycerol 3-phosphate. N-(5'-Phospho-D-1'-ribulosylformimino)-5-amino-1-(5''-phospho-D-ribosyl)-4-imidazolecarboxamide + L-Glutamine <=> D-erythro-1-(Imidazol-4-yl)glycerol 3-phosphate + 1-(5'-Phosphoribosyl)-5-amino-4-imidazolecarboxamide + L-Glutamate (R04558, EC 4.3.2.10). Catalysed by imidazole glycerol-phosphate synthase subunit HisF: BBDE_1141; imidazole glycerol-phosphate synthase subunit HisH: BBDE_1500.
(6) D-erythro-1-(Imidazol-4-yl)glycerol 3-phosphate => 3-(Imidazol-4-yl)-2-oxopropyl phosphate. D-erythro-1-(Imidazol-4-yl)glycerol 3-phosphate <=> 3-(Imidazol-4-yl)-2-oxopropyl phosphate + H2O (R03457, EC 4.2.1.19). Catalysed by imidazoleglycerol-phosphate dehydratase: BBDE_1502.
(7) 3-(Imidazol-4-yl)-2-oxopropyl phosphate <=> L-Histidinol phosphate. L-Histidinol phosphate + 2-Oxoglutarate <=> 3-(Imidazol-4-yl)-2-oxopropyl phosphate + L-Glutamate (R03243, EC 2.6.1.9). Catalysed by histidinol-phosphate aminotransferase: BBDE_1503.
(8) L-Histidinol phosphate => L-Histidinol. Reaction R03013. No gene is listed for this step.
(9) L-Histidinol => L-Histidinal. L-Histidinol + NAD+ <=> L-Histidinal + NADH + H+ (R03012, EC 1.1.1.23). Catalysed by histidinol dehydrogenase: BBDE_1504.
(10) L-Histidinal => L-Histidine. L-Histidinal + H2O + NAD+ <=> L-Histidine + NADH + H+ (R01163, EC 1.1.1.23). Catalysed by histidinol dehydrogenase: BBDE_1504.

Name of this pathway: Histidine metabolism - Bifidobacterium dentium JCM 1195 = DSM 20436
KEGG pathway bdn00340
Class: Metabolism > Amino acid metabolism
